# Phosphatidylcholine Biosynthesis PC(22:5(4Z,7Z,10Z,13Z,16Z)/18:4(6Z,9Z,12Z,15Z)) (SMP0166708, PW168377)

Organism: Rattus norvegicus
Category: Metabolite Pathway / Metabolic
Propagated by homology from PW015793

## Summary
Phosphatidylcholines (PC) are a class of phospholipids that incorporate a phosphocholine headgroup into a diacylglycerol backbone. They are the most abundant phospholipid in eukaryotic cell membranes and has both structural and signalling roles. In eukaryotes, there exist two phosphatidylcholine biosynthesis pathways: the Kennedy pathway and the methylation pathway. The Kennedy pathway begins with the direct phosphorylation of free choline into phosphocholine followed by conversion into CDP-choline and subsequently phosphatidylcholine. It is the major synthesis route in animals. The methylation pathway involves the 3 successive methylations of phosphatidylethanolamine to form phosphatidylcholine. The first reaction of the Kennedy pathway involves the cytosol-localized enzyme choline/ethanolamine kinase catalyzing the conversion of choline into phosphocholine. Second, choline-phosphate cytidylyltransferase, localized to the endoplasmic reticulum membrane, catalyzes the conversion of phosphocholine to CDP-choline. Last, choline/ethanolaminephosphotransferase catalyzes phosphatidylcholine biosynthesis from CDP-choline. It requires either magnesium or manganese ions as cofactors. A parallel Kennedy pathway forms phosphatidylethanolamine from ethanolamine - the only difference being a different enzyme, ethanolamine-phosphate cytidylyltransferase, catalyzing the second step. Phosphatidylethanolamine is also synthesized from phosphatidylserine in the mitochondrial membrane by phosphatidylserine decarboxylase. Phosphatidylethanolamine funnels into the methylation pathway in which phosphatidylethanolamine N-methyltransferase (PEMT) then catalyzes three sequential N-methylation steps to convert phosphatidylethanolamine to phosphatidylcholine. PEMT uses S-adenosyl-L-methionine as a methyl donor.

## Reactions among these elements
1. Ethanolamine + Adenosine triphosphate => O-Phosphoethanolamine + Adenosine diphosphate + Hydrogen Ion; catalyst: Choline/ethanolamine kinase (Chka)
2. Cytidine triphosphate + O-Phosphoethanolamine => Pyrophosphate + CDP-ethanolamine; catalyst: Ethanolamine-phosphate cytidylyltransferase (Pcyt2)
3. CDP-ethanolamine + DG(22:5(4Z,7Z,10Z,13Z,16Z)/18:4(6Z,9Z,12Z,15Z)/0:0) => Cytidine monophosphate + PE(22:5(4Z,7Z,10Z,13Z,16Z)/18:4(6Z,9Z,12Z,15Z)); catalyst: Choline/ethanolaminephosphotransferase
4. S-Adenosylmethionine + PE(22:5(4Z,7Z,10Z,13Z,16Z)/18:4(6Z,9Z,12Z,15Z)) => S-Adenosylhomocysteine + PE-NMe(22:5(4Z,7Z,10Z,13Z,16Z)/18:4(6Z,9Z,12Z,15Z)); catalyst: Phosphatidylethanolamine N-methyltransferase
5. PE-NMe(22:5(4Z,7Z,10Z,13Z,16Z)/18:4(6Z,9Z,12Z,15Z)) + S-Adenosylmethionine => PE-NMe2(22:5(4Z,7Z,10Z,13Z,16Z)/18:4(6Z,9Z,12Z,15Z)) + S-Adenosylhomocysteine; catalyst: Phosphatidylethanolamine N-methyltransferase
6. S-Adenosylmethionine + PE-NMe2(22:5(4Z,7Z,10Z,13Z,16Z)/18:4(6Z,9Z,12Z,15Z)) => S-Adenosylhomocysteine + PC(22:5(4Z,7Z,10Z,13Z,16Z)/18:4(6Z,9Z,12Z,15Z)); catalyst: Phosphatidylethanolamine N-methyltransferase
7. Choline + Adenosine triphosphate => Phosphorylcholine + Adenosine diphosphate; catalyst: Choline/ethanolamine kinase (Chka)
8. Phosphorylcholine + Cytidine triphosphate + Hydrogen Ion => CDP-Choline + Pyrophosphate; catalyst: Choline-phosphate cytidylyltransferase (Pcyt1a)
9. CDP-Choline + DG(22:5(4Z,7Z,10Z,13Z,16Z)/18:4(6Z,9Z,12Z,15Z)/0:0) => Cytidine monophosphate + Hydrogen Ion + PC(22:5(4Z,7Z,10Z,13Z,16Z)/18:4(6Z,9Z,12Z,15Z)); catalyst: Choline/ethanolaminephosphotransferase
10. Phosphorylcholine => CDP-Choline; catalyst: Choline-phosphate cytidylyltransferase A (Pcyt2)
11. PS(22:5(4Z,7Z,10Z,13Z,16Z)/18:4(6Z,9Z,12Z,15Z)) => PE(22:5(4Z,7Z,10Z,13Z,16Z)/18:4(6Z,9Z,12Z,15Z)) + Carbon dioxide; catalyst: Phosphatidylserine decarboxylase

## Proteins
Ethanolamine-phosphate cytidylyltransferase (Pcyt2, Q6AZ30); Ethanolamine-phosphate cytidylyltransferase (Pcyt2, O88637); Phosphatidylethanolamine N-methyltransferase (Pemt, Q08388); Phosphatidylethanolamine N-methyltransferase (Pemt, Q5BK89); Choline-phosphate cytidylyltransferase; Choline/ethanolamine kinase; Choline/EthanolaminePhosphoTransferase

## Genes in the diagram
Pcyt1b, Etnk2, Selenoi, Pisd

## Metabolites
Adenosine diphosphate; Adenosine triphosphate; Carbon dioxide; CDP-Choline; CDP-ethanolamine; Choline; Cytidine monophosphate; Cytidine triphosphate; DG(22:5(4Z,7Z,10Z,13Z,16Z)/18:4(6Z,9Z,12Z,15Z)/0:0); Ethanolamine; Hydrogen Ion; O-Phosphoethanolamine; PC(22:5(4Z,7Z,10Z,13Z,16Z)/18:4(6Z,9Z,12Z,15Z)); PE(22:5(4Z,7Z,10Z,13Z,16Z)/18:4(6Z,9Z,12Z,15Z)); PE-NMe(22:5(4Z,7Z,10Z,13Z,16Z)/18:4(6Z,9Z,12Z,15Z)); PE-NMe2(22:5(4Z,7Z,10Z,13Z,16Z)/18:4(6Z,9Z,12Z,15Z)); Phosphorylcholine; PS(22:5(4Z,7Z,10Z,13Z,16Z)/18:4(6Z,9Z,12Z,15Z)); Pyrophosphate; S-Adenosylhomocysteine; S-Adenosylmethionine

## References
PMID 10493918, PMID 15489334, PMID 22673903, PMID 15057822, PMID 15632090